AGORA2 Escherichia coli BL21DE3: Starch and sucrose metabolism
Organism: Escherichia coli BL21DE3
26 reactions and 35 genes.

reaction | equation | compartment | EC | gene rule | PMID
1,4-beta-D-Glucan glucohydrolase | cellobiose + Water -> 2 D-glucose | cytosol | 3.2.1.21 | WP_000871512.1 | -
beta-glucosidase (methyl-alpha-D-glucoside) | Water + alpha-Methyl-D-glucoside <-> D-glucose + methanol | cytosol | 3.2.1.21 | WP_000871512.1 | -
beta-glucosidase | Water + beta-Methylglucoside <-> D-glucose + methanol | cytosol | 3.2.1.21 | WP_000871512.1 | -
Maltose phosphorylase | Maltose + hydrogenphosphate <-> beta D-Glucose 1-phosphate + D-glucose | cytosol | 2.4.1.8 | B21_RS06915 and B21_RS06915 | -
alpha,alpha-Trehalose:orthophosphate beta-D-glucosyltransferase | hydrogenphosphate + Trehalose <-> beta D-Glucose 1-phosphate + D-glucose | cytosol | 2.4.1.64 | B21_RS06915 and B21_RS06915 | -
Sucrose:sucrose 1F-beta-D-fructosyltransferase | 2 Sucrose <-> 1F-beta-D-Fructosylsucrose + D-glucose | cytosol | - | WP_001297200.1 or B21_RS04965 | -
beta-glucoside kinase, cellobiose kinase | ATP + cellobiose -> 6-Phospho-beta-D-glucosyl-(1,4)-D-glucose + ADP + proton | cytosol | - | B21_RS05870 or WP_001116560.1 | -
glycogen synthase (ADPGlc) | ADP alpha-D-glucoside(2-) -> ADP + Glycogen + proton | cytosol | 2.4.1.21 | B21_RS17120 | -
glycogen phosphorylase | Glycogen + hydrogenphosphate -> D-Glucose 1-phosphate | cytosol | - | B21_RS17055 or (WP_000993449.1 or WP_000081903.1 or B21_RS17115) | -
3 phospho D glyceroyl phosphate alpha D glucose 1 phosphate 6 phosphotransferase | 3-Phospho-D-glyceroyl phosphate + D-Glucose 1-phosphate <-> 3-Phospho-D-glycerate + Alpha-D-Glucose 1,6-bisphosphate | cytosol | - | B21_RS19925 | -
Maltodextrin phosphorylase (maltopentaose) | maltopentaose + hydrogenphosphate <-> D-Glucose 1-phosphate + Maltotetraose | cytosol | 2.4.1.1 | B21_RS17055 | -
Maltodextrin phosphorylase (maltohexaose) | Maltohexaose + hydrogenphosphate <-> D-Glucose 1-phosphate + maltopentaose | cytosol | 2.4.1.1 | B21_RS17055 | -
Maltodextrin phosphorylase (maltoheptaose) | maltoheptaose + hydrogenphosphate <-> D-Glucose 1-phosphate + Maltohexaose | cytosol | 2.4.1.1 | B21_RS17055 | -
Amylomaltase (maltohexaose) | Maltose + Maltohexaose -> D-glucose + maltoheptaose | cytosol | 2.4.1.25 | B21_RS17050 | -
Amylomaltase (maltopentaose) | Maltose + maltopentaose -> D-glucose + Maltohexaose | cytosol | 2.4.1.25 | B21_RS17050 | -
Amylomaltase (maltotetraose) | Maltose + Maltotetraose -> D-glucose + maltopentaose | cytosol | 2.4.1.25 | B21_RS17050 | -
maltose-6-phosphate hydrolase | Water + Maltose 6-phosphate -> D-Glucose 6-phosphate + D-glucose | cytosol | 3.2.1.122 | B21_RS18615 | -
alpha,alpha-trehalose-phosphate synthase (UDP-forming) | D-Glucose 6-phosphate + UDPglucose -> proton + alpha,alpha-Trehalose 6-phosphate + UDP | cytosol | 2.4.1.15 | B21_RS09805 | -
trehalose-6-phosphate hydrolase | Water + alpha,alpha-Trehalose 6-phosphate -> D-Glucose 6-phosphate + D-glucose | cytosol | 3.2.1.93 | B21_RS21625 | -
trehalose-phosphatase | Water + alpha,alpha-Trehalose 6-phosphate -> hydrogenphosphate + Trehalose | cytosol | 3.1.3.12 | WP_001295645.1 or B21_RS09810 | -
maltose trehalose isomerase | Trehalose <-> Maltose | cytosol | 5.4.99.16 | WP_000073223.1 or B21_RS14365 | -
Amylomaltase (maltotriose) | Maltose + maltotriose -> D-glucose + Maltotetraose | cytosol | 2.4.1.25 | B21_RS17050 | -
Alpha-Glucosidase | Water + Maltose -> 2 D-glucose | cytosol | 3.2.1.20 | (WP_001313395.1 or WP_000695489.1 or B21_RS18395 or WP_001220216.1) or B21_RS01840 or B21_RS03555 | -
maltose O-acetyltransferase | Acetyl-CoA + Maltose <-> Acetyl-maltose + Coenzyme A | cytosol | 2.3.1.79 | WP_000102564.1 or B21_RS02145 | -
Alpha, Alpha-Trehalase | Water + Trehalose -> 2 D-glucose | cytosol | 3.2.1.28 | (B21_RS06255 or WP_000841714.1 or WP_000934218.1) or B21_RS17585 or (B21_RS08325 or WP_000945901.1) | -
UDPglucose Pyrophosphohydrolase | Water + UDPglucose -> D-Glucose 1-phosphate + 2 proton + UMP | cytosol | 3.6.1.45, 3.6.1.8, 3.6.1.9 | B21_RS02255 | -